One subsystem of Lactobacillus rhamnosus strain Lrh1 (Tjmoutinho/Lactobacillus), a genome-scale metabolic model of Lacticaseibacillus rhamnosus: 3 reactions and 4 genes.
The model file names no subsystems; reactions are grouped by the subsystem or pathway that their identifiers have in BiGG, VMH, KEGG or MetaCyc, so a group may be only a fragment of its pathway.

- Sedoheptulose 1,7-bisphosphate ⇌ Glycerone-phosphate + D-Erythrose4-phosphate in the cytosol. Sedoheptulose 1,7-bisphosphate D-glyceraldehyde-3-phosphate-lyase (EC 4.1.2.-, 4.1.2.13), encoded by 47715_._149_._peg_._1190 or 47715_._149_._peg_._1354.
- H2O + Sedoheptulose 1,7-bisphosphate → Phosphate + Sedoheptulose7-phosphate in the cytosol. Sedoheptulose 1,7-bisphosphate 1-phosphohydrolase (EC 3.1.3.11, 3.1.3.37), encoded by 47715_._149_._peg_._820.
- Phosphate + D-fructose-6-phosphate → H2O + Acetylphosphate + D-Erythrose4-phosphate in the cytosol. D-fructose-6-phosphate D-erythrose-4-phosphate-lyase (adding phosphate; acetyl-phosphate-forming) (EC 4.1.2.22), encoded by 47715_._149_._peg_._1347.

Subsystem: Carbon fixation in photosynthetic organisms